One subsystem of communityA_1367212_3_modelXA_1000569_4_model (LuisSoares/MMinte), a genome-scale metabolic model of [Clostridium] cellulosi CS-4-4: 325 reactions and 225 genes (part 2 of 2).
The model file names no subsystems; reactions are grouped by the subsystem or pathway that their identifiers have in BiGG, VMH, KEGG or MetaCyc, so a group may be only a fragment of its pathway.

95. Uracil permease
   H [extracellular_0] + Uracil [extracellular_0] ⇌ H [cytosol_0] + Uracil [cytosol_0]
   Genes: (fig|1367212.3.peg.733) or (fig|1367212.3.peg.4584)

96. arsenite transp or ter via unip or t
   Arsenite [cytosol_0] ⇌ Arsenite [extracellular_0]
   Genes: (fig|1367212.3.peg.439) or (fig|1367212.3.peg.5178)

97. EX Arsenite
   Arsenite [extracellular_0] ⇌ Arsenite [compartment u]

98. ATP phosphohydrolase polar amino acid importing
   H2O [cytosol_0] + ATP [cytosol_0] + L Glutamine [extracellular_0] → ADP [cytosol_0] + Phosphate [cytosol_0] + L Glutamine [cytosol_0] + H [cytosol_0]
   Genes: unknown genes and (fig|1367212.3.peg.2837)

99. Dipeptide transport via ABC system met ala
   H2O [cytosol_0] + ATP [cytosol_0] + met L ala L [extracellular_0] → ADP [cytosol_0] + Phosphate [cytosol_0] + H [cytosol_0] + met L ala L [cytosol_0]
   Genes: ((fig|1367212.3.peg.4104) or (fig|1367212.3.peg.4698) or (fig|1367212.3.peg.1568) or (fig|1367212.3.peg.996) or (fig|1367212.3.peg.202)) or ((fig|1367212.3.peg.1570) or (fig|1367212.3.peg.200) or (fig|1367212.3.peg.4696) or (fig|1367212.3.peg.4106) or (fig|1367212.3.peg.994)) or ((fig|1367212.3.peg.995) or (fig|1367212.3.peg.4697) or (fig|1367212.3.peg.1569) or (fig|1367212.3.peg.4105) or (fig|1367212.3.peg.201)) or ((fig|1367212.3.peg.3398) or (fig|1367212.3.peg.4108) or (fig|1367212.3.peg.997) or (fig|1367212.3.peg.5425) or (fig|1367212.3.peg.204))

100. nonpolar amino acid transporting ATPase
   H2O [cytosol_0] + ATP [cytosol_0] + L Valine [extracellular_0] → ADP [cytosol_0] + Phosphate [cytosol_0] + H [cytosol_0] + L Valine [cytosol_0]
   Genes: (fig|1367212.3.peg.4579) or (fig|1367212.3.peg.4575) or (fig|1367212.3.peg.4577) or (fig|1367212.3.peg.4578) or (fig|1367212.3.peg.4576)

101. Dipeptide transport via ABC system gly asn
   H2O [cytosol_0] + ATP [cytosol_0] + gly asn L [extracellular_0] → ADP [cytosol_0] + Phosphate [cytosol_0] + H [cytosol_0] + gly asn L [cytosol_0]
   Genes: ((fig|1367212.3.peg.4104) or (fig|1367212.3.peg.4698) or (fig|1367212.3.peg.1568) or (fig|1367212.3.peg.996) or (fig|1367212.3.peg.202)) or ((fig|1367212.3.peg.1570) or (fig|1367212.3.peg.200) or (fig|1367212.3.peg.4696) or (fig|1367212.3.peg.4106) or (fig|1367212.3.peg.994)) or ((fig|1367212.3.peg.995) or (fig|1367212.3.peg.4697) or (fig|1367212.3.peg.1569) or (fig|1367212.3.peg.4105) or (fig|1367212.3.peg.201)) or ((fig|1367212.3.peg.3398) or (fig|1367212.3.peg.4108) or (fig|1367212.3.peg.997) or (fig|1367212.3.peg.5425) or (fig|1367212.3.peg.204))

102. oligopeptide transporting ATPase
   H2O [cytosol_0] + ATP [cytosol_0] + Ala His [extracellular_0] → ADP [cytosol_0] + Phosphate [cytosol_0] + H [cytosol_0] + Ala His [cytosol_0]
   Genes: ((fig|1367212.3.peg.4104) or (fig|1367212.3.peg.4698) or (fig|1367212.3.peg.1568) or (fig|1367212.3.peg.996) or (fig|1367212.3.peg.202)) or ((fig|1367212.3.peg.1570) or (fig|1367212.3.peg.200) or (fig|1367212.3.peg.4696) or (fig|1367212.3.peg.4106) or (fig|1367212.3.peg.994)) or ((fig|1367212.3.peg.995) or (fig|1367212.3.peg.4697) or (fig|1367212.3.peg.1569) or (fig|1367212.3.peg.4105) or (fig|1367212.3.peg.201)) or ((fig|1367212.3.peg.3398) or (fig|1367212.3.peg.4108) or (fig|1367212.3.peg.997) or (fig|1367212.3.peg.5425) or (fig|1367212.3.peg.204))

103. CO2 transporter via diffusion
   CO2 [extracellular_0] ⇌ CO2 [cytosol_0]
   Genes: unknown gene

104. D Glucose ABC transport
   H2O [cytosol_0] + ATP [cytosol_0] + D Glucose [extracellular_0] → ADP [cytosol_0] + Phosphate [cytosol_0] + D Glucose [cytosol_0] + H [cytosol_0]
   Genes: (((fig|1367212.3.peg.567) or (fig|1367212.3.peg.2000) or (fig|1367212.3.peg.3174) or (fig|1367212.3.peg.3102) or (fig|1367212.3.peg.2358) or (fig|1367212.3.peg.1195)) and ((fig|1367212.3.peg.5233) or (fig|1367212.3.peg.929) or (fig|1367212.3.peg.2002) or (fig|1367212.3.peg.568)) and ((fig|1367212.3.peg.3175) or (fig|1367212.3.peg.2001) or (fig|1367212.3.peg.3103) or (fig|1367212.3.peg.657) or (fig|1367212.3.peg.1196) or (fig|1367212.3.peg.2357))) or ((fig|1367212.3.peg.527) or (fig|1367212.3.peg.2913))

105. TRANS RXN 58cp
   L Lysine [extracellular_0] + H [extracellular_0] → L Lysine [cytosol_0] + H [cytosol_0]
   Genes: unknown gene

106. sulfate transport in via proton symport
   Sulfate [extracellular_0] + H [extracellular_0] → Sulfate [cytosol_0] + H [cytosol_0]
   Genes: unknown gene

107. Trimetaphosphate transport in via proton symport
   H [extracellular_0] + Thiamine phosphate [extracellular_0] → H [cytosol_0] + Thiamine phosphate [cytosol_0]
   Genes: unknown gene

108. folate transport via proton simport
   H [extracellular_0] + Folate [extracellular_0] → H [cytosol_0] + Folate [cytosol_0]
   Genes: unknown gene

109. Heme transport via ABC system
   H2O [cytosol_0] + ATP [cytosol_0] + Heme [extracellular_0] → ADP [cytosol_0] + Phosphate [cytosol_0] + Heme [cytosol_0] + H [cytosol_0]
   Genes: unknown gene

110. calcium transport inout via proton antiporter
   Ca2 [extracellular_0] + H [cytosol_0] → Ca2 [cytosol_0] + H [extracellular_0]
   Genes: unknown gene

111. EX H
   H [extracellular_0] ⇌ H+ [compartment u]

112. EX Nitrite
   Nitrite [extracellular_0] ⇌ Nitrite [compartment u]

113. EX 4 5 dihydroxy 2 3 pentanedione
   4 5 dihydroxy 2 3 pentanedione [cytosol_0] ⇌ 4-5-dihydroxy-2-3-pentanedione [compartment u]

114. EX L methionine R oxide
   L methionine R oxide [extracellular_0] ⇌ L-methionine R-oxide [compartment u]

115. EX L methionine R oxide
   L methionine R oxide [extracellular_0] ⇌ L-methionine R-oxide [compartment u]

116. EX Xylose
   Xylose [extracellular_0] ⇌ Xylose [compartment u]

117. EX L alanylglycine
   L alanylglycine [extracellular_0] ⇌ L-alanylglycine [compartment u]

118. EX ala L Thr L
   ala L Thr L [extracellular_0] ⇌ ala-L-Thr-L [compartment u]

119. EX PPi
   PPi [extracellular_0] ⇌ PPi [compartment u]

120. EX ala L glu L
   ala L glu L [extracellular_0] ⇌ ala-L-glu-L [compartment u]

121. EX L Proline
   L Proline [extracellular_0] ⇌ L-Proline [compartment u]

122. EX Na
   Na [extracellular_0] ⇌ Na+ [compartment u]

123. EX LACT
   LACT [extracellular_0] ⇌ LACT [compartment u]

124. EX Cbl
   Cbl [extracellular_0] ⇌ Cbl [compartment u]

125. EX Cbl
   Cbl [extracellular_0] ⇌ Cbl [compartment u]

126. EX H2O
   H2O [extracellular_0] ⇌ H2O [compartment u]

127. EX L Leucine
   L Leucine [extracellular_0] ⇌ L-Leucine [compartment u]

128. EX L Leucine
   L Leucine [extracellular_0] ⇌ L-Leucine [compartment u]

129. EX Cys Gly
   Cys Gly [extracellular_0] ⇌ Cys-Gly [compartment u]

130. EX NH3
   NH3 [extracellular_0] ⇌ NH3 [compartment u]

131. EX hexanesulfonate
   hexanesulfonate [extracellular_0] ⇌ hexanesulfonate [compartment u]

132. EX Fe2
   Fe2 [extracellular_0] ⇌ Fe2+ [compartment u]

133. EX Fe2
   Fe2 [extracellular_0] ⇌ Fe2+ [compartment u]

134. EX Maltose
   Maltose [extracellular_0] ⇌ Maltose [compartment u]

135. EX Gly Met
   Gly Met [extracellular_0] ⇌ Gly-Met [compartment u]

136. EX Phosphate
   Phosphate [extracellular_0] ⇌ Phosphate [compartment u]

137. EX L Methionine
   L Methionine [extracellular_0] ⇌ L-Methionine [compartment u]

138. EX L Methionine
   L Methionine [extracellular_0] ⇌ L-Methionine [compartment u]

139. EX Zn2
   Zn2 [extracellular_0] ⇌ Zn2+ [compartment u]

140. EX Zn2
   Zn2 [extracellular_0] ⇌ Zn2+ [compartment u]

141. EX ala L asp L
   ala L asp L [extracellular_0] ⇌ ala-L-asp-L [compartment u]

142. EX L Isoleucine
   L Isoleucine [extracellular_0] ⇌ L-Isoleucine [compartment u]

143. EX L Isoleucine
   L Isoleucine [extracellular_0] ⇌ L-Isoleucine [compartment u]

144. EX ethanesulfonate
   ethanesulfonate [extracellular_0] ⇌ ethanesulfonate [compartment u]

145. EX Taurine
   Taurine [extracellular_0] ⇌ Taurine [compartment u]

146. EX glycogenn 1
   glycogenn 1 [cytosol_0] ⇌ glycogen(n-1) [compartment u]

147. EX Gly Phe
   Gly Phe [extracellular_0] ⇌ Gly-Phe [compartment u]

148. EX Spermidine
   Spermidine [extracellular_0] ⇌ Spermidine [compartment u]

149. EX Ferrichrome
   Ferrichrome [extracellular_0] ⇌ Ferrichrome [compartment u]

150. EX D Methionine
   D Methionine [extracellular_0] ⇌ D-Methionine [compartment u]

151. EX D Methionine
   D Methionine [extracellular_0] ⇌ D-Methionine [compartment u]

152. EX Gly Cys
   Gly Cys [extracellular_0] ⇌ Gly-Cys [compartment u]

153. EX Putrescine
   Putrescine [extracellular_0] ⇌ Putrescine [compartment u]

154. EX Putrescine
   Putrescine [extracellular_0] ⇌ Putrescine [compartment u]

155. EX Gly Gln
   Gly Gln [extracellular_0] ⇌ Gly-Gln [compartment u]

156. EX Riboflavin
   Riboflavin [extracellular_0] ⇌ Riboflavin [compartment u]

157. EX Riboflavin
   Riboflavin [extracellular_0] ⇌ Riboflavin [compartment u]

158. EX L Arabinose
   L Arabinose [extracellular_0] ⇌ L-Arabinose [compartment u]

159. EX Amylotriose
   Amylotriose [extracellular_0] ⇌ Amylotriose [compartment u]

160. EX Vitamin B12r
   Vitamin B12r [extracellular_0] ⇌ Vitamin B12r [compartment u]

161. EX Vitamin B12r
   Vitamin B12r [extracellular_0] ⇌ Vitamin B12r [compartment u]

162. EX Glycine
   Glycine [extracellular_0] ⇌ Glycine [compartment u]

163. EX Glycine
   Glycine [extracellular_0] ⇌ Glycine [compartment u]

164. EX D Mannose
   D Mannose [extracellular_0] ⇌ D-Mannose [compartment u]

165. EX Thyminose
   Thyminose [extracellular_0] ⇌ Thyminose [compartment u]

166. EX Isethionate
   Isethionate [extracellular_0] ⇌ Isethionate [compartment u]

167. EX butanesulfonate
   butanesulfonate [extracellular_0] ⇌ butanesulfonate [compartment u]

168. EX BET
   BET [extracellular_0] ⇌ BET [compartment u]

169. EX Gly Tyr
   Gly Tyr [extracellular_0] ⇌ Gly-Tyr [compartment u]

170. EX fe3
   fe3 [extracellular_0] ⇌ fe3 [compartment u]

171. EX fe3
   fe3 [extracellular_0] ⇌ fe3 [compartment u]

172. EX Mn2
   Mn2 [extracellular_0] ⇌ Mn2+ [compartment u]

173. EX Mn2
   Mn2 [extracellular_0] ⇌ Mn2+ [compartment u]

174. EX Co2
   Co2 [extracellular_0] ⇌ Co2+ [compartment u]

175. EX Co2
   Co2 [extracellular_0] ⇌ Co2+ [compartment u]

176. EX L Methionine S oxide
   L Methionine S oxide [extracellular_0] ⇌ L-Methionine S-oxide [compartment u]

177. EX L Methionine S oxide
   L Methionine S oxide [extracellular_0] ⇌ L-Methionine S-oxide [compartment u]

178. EX Ala Leu
   Ala Leu [extracellular_0] ⇌ Ala-Leu [compartment u]

179. EX Nitrate
   Nitrate [extracellular_0] ⇌ Nitrate [compartment u]

180. EX L Cysteate
   L Cysteate [extracellular_0] ⇌ L-Cysteate [compartment u]

181. EX gly asp L
   gly asp L [extracellular_0] ⇌ gly-asp-L [compartment u]

182. EX D Glucose
   D Glucose [extracellular_0] ⇌ D-Glucose [compartment u]

183. EX D Glucose
   D Glucose [extracellular_0] ⇌ D-Glucose [compartment u]

184. EX MOPS
   MOPS [extracellular_0] ⇌ MOPS [compartment u]

185. EX HYXN
   HYXN [extracellular_0] ⇌ HYXN [compartment u]

186. EX HYXN
   HYXN [extracellular_0] ⇌ HYXN [compartment u]

187. EX Sulfoacetate
   Sulfoacetate [extracellular_0] ⇌ Sulfoacetate [compartment u]

188. EX gly pro L
   gly pro L [extracellular_0] ⇌ gly-pro-L [compartment u]

189. EX Maltohexaose
   Maltohexaose [extracellular_0] ⇌ Maltohexaose [compartment u]

190. EX Gly Leu
   Gly Leu [extracellular_0] ⇌ Gly-Leu [compartment u]

191. EX BIOT
   BIOT [extracellular_0] ⇌ BIOT [compartment u]

192. EX BIOT
   BIOT [extracellular_0] ⇌ BIOT [compartment u]

193. EX O2
   O2 [extracellular_0] ⇌ O2 [compartment u]

194. EX Vitamin B12
   Vitamin B12 [extracellular_0] ⇌ Vitamin B12 [compartment u]

195. EX Vitamin B12
   Vitamin B12 [extracellular_0] ⇌ Vitamin B12 [compartment u]

196. EX gly glu L
   gly glu L [extracellular_0] ⇌ gly-glu-L [compartment u]

197. EX L Valine
   L Valine [extracellular_0] ⇌ L-Valine [compartment u]

198. EX L Valine
   L Valine [extracellular_0] ⇌ L-Valine [compartment u]

199. EX methanesulfonate
   methanesulfonate [extracellular_0] ⇌ methanesulfonate [compartment u]

200. EX Ala Gln
   Ala Gln [extracellular_0] ⇌ Ala-Gln [compartment u]

201. EX Uracil
   Uracil [extracellular_0] ⇌ Uracil [compartment u]

202. EX Uracil
   Uracil [extracellular_0] ⇌ Uracil [compartment u]

203. EX L Glutamine
   L Glutamine [extracellular_0] ⇌ L-Glutamine [compartment u]

204. EX L Glutamine
   L Glutamine [extracellular_0] ⇌ L-Glutamine [compartment u]

205. EX met L ala L
   met L ala L [extracellular_0] ⇌ met-L-ala-L [compartment u]

206. EX gly asn L
   gly asn L [extracellular_0] ⇌ gly-asn-L [compartment u]

207. EX Ala His
   Ala His [extracellular_0] ⇌ Ala-His [compartment u]

208. EX CELB
   CELB [extracellular_0] ⇌ CELB [compartment u]

209. EX CO2
   CO2 [extracellular_0] ⇌ CO2 [compartment u]

210. EX Biomass
   Biomass [cytosol_0] ⇌ Biomass [compartment u]

211. EX Biomass
   Biomass [cytosol_0] ⇌ Biomass [compartment u]

212. EX L Lysine
   L Lysine [extracellular_0] ⇌ L-Lysine [compartment u]

213. EX L Lysine
   L Lysine [extracellular_0] ⇌ L-Lysine [compartment u]

214. EX Sulfate
   Sulfate [extracellular_0] ⇌ Sulfate [compartment u]

215. EX Sulfate
   Sulfate [extracellular_0] ⇌ Sulfate [compartment u]

216. EX Thiamine phosphate
   Thiamine phosphate [extracellular_0] ⇌ Thiamine phosphate [compartment u]

217. EX Thiamine phosphate
   Thiamine phosphate [extracellular_0] ⇌ Thiamine phosphate [compartment u]

218. EX Folate
   Folate [extracellular_0] ⇌ Folate [compartment u]

219. EX Folate
   Folate [extracellular_0] ⇌ Folate [compartment u]

220. EX Heme
   Heme [extracellular_0] ⇌ Heme [compartment u]

221. EX Heme
   Heme [extracellular_0] ⇌ Heme [compartment u]

222. EX Ca2
   Ca2 [extracellular_0] ⇌ Ca2+ [compartment u]

223. EX Ca2
   Ca2 [extracellular_0] ⇌ Ca2+ [compartment u]

224. L methionine R oxide transport via ABC system
   H2O [cytosol_0] + ATP [cytosol_0] + L methionine R oxide [extracellular_0] → ADP [cytosol_0] + Phosphate [cytosol_0] + H [cytosol_0] + L methionine R oxide [cytosol_0]
   Genes: ((fig|1000569.4.peg.140) or (fig|1000569.4.peg.19)) and (fig|1000569.4.peg.887) and unknown gene

225. Lead Pb2 ABC transporter
   H2O [cytosol_0] + ATP [cytosol_0] + Pb [cytosol_0] → ADP [cytosol_0] + Phosphate [cytosol_0] + H [cytosol_0] + Pb [extracellular_0]
   Genes: (fig|1000569.4.peg.1351) or (fig|1000569.4.peg.424) or (fig|1000569.4.peg.281) or (fig|1000569.4.peg.433)

226. phosphate ABC transporter permease protein
   PPi [cytosol_0] + H [cytosol_0] → PPi [extracellular_0] + H [extracellular_0]
   Genes: fig|1000569.4.peg.33

227. Transport of putrescine extracellular
   H [extracellular_0] + Putrescine [extracellular_0] → H [cytosol_0] + Putrescine [cytosol_0]
   Genes: fig|1000569.4.peg.706

228. putrescineornithine antiporter periplasm
   Ornithine [cytosol_0] + Putrescine [extracellular_0] ⇌ Ornithine [extracellular_0] + Putrescine [cytosol_0]
   Genes: fig|1000569.4.peg.706

229. EX Ornithine
   Ornithine [extracellular_0] ⇌ Ornithine [compartment u]

230. Cadmium translocating P type ATPase
   H2O [cytosol_0] + ATP [cytosol_0] + Cd2 [cytosol_0] → ADP [cytosol_0] + Phosphate [cytosol_0] + H [cytosol_0] + Cd2 [extracellular_0]
   Genes: (fig|1000569.4.peg.1351) or (fig|1000569.4.peg.424) or (fig|1000569.4.peg.281) or (fig|1000569.4.peg.433)

231. ABC 5 RXNcp
   H2O [cytosol_0] + ATP [cytosol_0] + Cbl [extracellular_0] → ADP [cytosol_0] + Phosphate [cytosol_0] + H [cytosol_0] + Cbl [cytosol_0]
   Genes: unknown genes and (fig|1000569.4.peg.380)

232. TRANS RXNBWI 115401cemaizeexpOH
   H2O [cytosol_0] → H2O [extracellular_0]
   Genes: unknown gene

233. Naglutamate symport
   L Glutamate [extracellular_0] + Na [extracellular_0] ⇌ L Glutamate [cytosol_0] + Na [cytosol_0]
   Genes: ((fig|1000569.4.peg.870) or (fig|1000569.4.peg.1418) or (fig|1000569.4.peg.1314)) or RefSeq.1000569.4.NZ_AFUG01000032.CDS__SBML_DOTCSBML_DOT__1329.rev

234. TRANS RXNBWI 115637cemaizeexpGLT
   L Glutamate [extracellular_0] + H [extracellular_0] ⇌ L Glutamate [cytosol_0] + H [cytosol_0]
   Genes: (fig|1000569.4.peg.1418) or (fig|1000569.4.peg.1314)

235. glycine transport in via sodium symport periplasm
   Glycine [extracellular_0] + Na [extracellular_0] ⇌ Glycine [cytosol_0] + Na [cytosol_0]
   Genes: fig|1000569.4.peg.580

236. TRANS RXNBWI 115637cemaizeexpLEU
   H [extracellular_0] + L Leucine [extracellular_0] ⇌ H [cytosol_0] + L Leucine [cytosol_0]
   Genes: fig|1000569.4.peg.748

237. chromate transport out via proton antiport
   H [extracellular_0] + chromate [cytosol_0] ⇌ H [cytosol_0] + chromate [extracellular_0]
   Genes: RefSeq.1000569.4.NZ_AFUG01000020.CDS.12360.12929.rev or (fig|1000569.4.peg.635) or (fig|1000569.4.peg.636) or RefSeq.1000569.4.NZ_AFUG01000020.CDS.11781.12350.rev

238. D gluconate transport via proton symport reversible
   H [extracellular_0] + GLCN [extracellular_0] ⇌ H [cytosol_0] + GLCN [cytosol_0]
   Genes: fig|1000569.4.peg.1374

239. iron II transport via ABC system
   H2O [cytosol_0] + ATP [cytosol_0] + Fe2 [extracellular_0] → ADP [cytosol_0] + Phosphate [cytosol_0] + H [cytosol_0] + Fe2 [cytosol_0]
   Genes: RefSeq.1000569.4.NZ_AFUG01000008.CDS.134376.136556.rev or (fig|1000569.4.peg.403)

240. RXN0 1683cemaizeexpGLYCEROL
   Glycerol [cytosol_0] ⇌ Glycerol [extracellular_0]
   Genes: fig|1000569.4.peg.1500

241. EX Glycerol
   Glycerol [extracellular_0] ⇌ Glycerol [compartment u]

242. phosphate transporting ATPase
   H2O [cytosol_0] + ATP [cytosol_0] + Phosphate [extracellular_0] ⇌ ADP [cytosol_0] + 2 Phosphate [cytosol_0] + H [cytosol_0]
   Genes: (fig|1000569.4.peg.156) and (fig|1000569.4.peg.158) and (fig|1000569.4.peg.157) and (fig|1000569.4.peg.159)

243. nonpolar amino acid transporting ATPase
   H2O [cytosol_0] + ATP [cytosol_0] + L Methionine [extracellular_0] → ADP [cytosol_0] + Phosphate [cytosol_0] + L Methionine [cytosol_0] + H [cytosol_0]
   Genes: ((fig|1000569.4.peg.140) or (fig|1000569.4.peg.19)) and (fig|1000569.4.peg.887) and unknown gene

244. cytochrome oxidase bo3 ubiquinol 8 25 protons
   0.5 O2 [cytosol_0] + 2.5 H [cytosol_0] + Ubiquinol 8 [cytosol_0] → H2O [cytosol_0] + 2.5 H [extracellular_0] + Ubiquinone 8 [cytosol_0]
   Genes: unknown genes and (fig|1000569.4.peg.214)

245. zinc transport via ABC system
   H2O [cytosol_0] + ATP [cytosol_0] + Zn2 [extracellular_0] → ADP [cytosol_0] + Phosphate [cytosol_0] + Zn2 [cytosol_0] + H [cytosol_0]
   Genes: (fig|1000569.4.peg.605) and unknown genes

246. NADH dehydrogenase menaquinone 8 2 protons
   NADH [cytosol_0] + 3 H [cytosol_0] + Menaquinone 8 [cytosol_0] → NAD [cytosol_0] + 2 H [extracellular_0] + Menaquinol 8 [cytosol_0]
   Genes: RefSeq_._1000569_._4_._NZ_AFUG01000035_._CDS_._51694_._53031_._rev

247. TRANS RXNBWI 115637cemaizeexpILE
   H [extracellular_0] + L Isoleucine [extracellular_0] ⇌ H [cytosol_0] + L Isoleucine [cytosol_0]
   Genes: fig|1000569.4.peg.748

248. NADH dehydrogenase demethylmenaquinone 8 28 protons
   NADH [cytosol_0] + 3.8 H [cytosol_0] + 2 Demethylmenaquinone 8 [cytosol_0] ⇌ NAD [cytosol_0] + 2.8 H [extracellular_0] + 2 Demethylmenaquinol 8 [cytosol_0]
   Genes: RefSeq_._1000569_._4_._NZ_AFUG01000035_._CDS_._51694_._53031_._rev

249. TRANS RXNBWI 115637cemaizeexpSER
   L Serine [extracellular_0] + H [extracellular_0] ⇌ L Serine [cytosol_0] + H [cytosol_0]
   Genes: (fig|1000569.4.peg.1154) or (fig|1000569.4.peg.598) or RefSeq.1000569.4.NZ_AFUG01000038.CDS.4680.6005.fwd or RefSeq.1000569.4.NZ_AFUG01000049.CDS.58213.59538.rev or RefSeq.1000569.4.NZ_AFUG01000018.CDS.19972.21267.fwd or (fig|1000569.4.peg.1483)

250. D methionine transport via ABC system
   H2O [cytosol_0] + ATP [cytosol_0] + D Methionine [extracellular_0] → ADP [cytosol_0] + Phosphate [cytosol_0] + H [cytosol_0] + D Methionine [cytosol_0]
   Genes: ((fig|1000569.4.peg.140) or (fig|1000569.4.peg.19)) and (fig|1000569.4.peg.887) and unknown gene

251. NADH dehydrogenase ubiquinone 8 35 protons
   NADH [cytosol_0] + 4.5 H [cytosol_0] + Ubiquinone 8 [cytosol_0] ⇌ NAD [cytosol_0] + 3.5 H [extracellular_0] + Ubiquinol 8 [cytosol_0]
   Genes: RefSeq_._1000569_._4_._NZ_AFUG01000035_._CDS_._51694_._53031_._rev

252. riboflavin transport in via proton symport
   H [extracellular_0] + Riboflavin [extracellular_0] ⇌ H [cytosol_0] + Riboflavin [cytosol_0]
   Genes: fig|1000569.4.peg.1047

253. ATP phosphohydrolase vitamin B12 importing
   H2O [cytosol_0] + ATP [cytosol_0] + Vitamin B12r [extracellular_0] → ADP [cytosol_0] + Phosphate [cytosol_0] + H [cytosol_0] + Vitamin B12r [cytosol_0]
   Genes: unknown genes and (fig|1000569.4.peg.380)

254. F1 ATPase
   ADP [cytosol_0] + Phosphate [cytosol_0] + 4 H [extracellular_0] ⇌ H2O [cytosol_0] + ATP [cytosol_0] + 3 H [cytosol_0]
   Genes: unknown genes and (fig|1000569.4.peg.1286) and unknown gene and (fig|1000569.4.peg.1283) and (fig|1000569.4.peg.1284) and (fig|1000569.4.peg.1285) and unknown gene and (fig|1000569.4.peg.1282)

255. L lactate reversible transport via proton symport
   H [extracellular_0] + L Lactate [extracellular_0] ⇌ H [cytosol_0] + L Lactate [cytosol_0]
   Genes: (fig|1000569.4.peg.713) or (fig|1000569.4.peg.1140)

256. TRANS RXN 58cp
   L Lysine [extracellular_0] + H [extracellular_0] ⇌ L Lysine [cytosol_0] + H [cytosol_0]
   Genes: RefSeq.1000569.4.NZ_AFUG01000032.CDS.15275.16123.rev or (fig|1000569.4.peg.885) or (fig|1000569.4.peg.886)

257. Inorganic phosphate transporter
   Phosphate [cytosol_0] + H [cytosol_0] → Phosphate [extracellular_0] + H [extracellular_0]
   Genes: fig|1000569.4.peg.33

258. ATP phosphohydrolase ferric ion transporting
   H2O [cytosol_0] + ATP [cytosol_0] + fe3 [extracellular_0] → ADP [cytosol_0] + Phosphate [cytosol_0] + H [cytosol_0] + fe3 [cytosol_0]
   Genes: unknown gene

259. cobalt Co2 transport via diffusion extracellular to periplasm
   Co2 [cytosol_0] ⇌ Co2 [extracellular_0]
   Genes: fig|1000569.4.peg.579

260. L methionine S oxide transport via ABC system
   H2O [cytosol_0] + ATP [cytosol_0] + L Methionine S oxide [extracellular_0] → ADP [cytosol_0] + Phosphate [cytosol_0] + H [cytosol_0] + L Methionine S oxide [cytosol_0]
   Genes: ((fig|1000569.4.peg.140) or (fig|1000569.4.peg.19)) and (fig|1000569.4.peg.887) and unknown gene

261. Mercury Hg2 ABC transporter periplasm
   H2O [cytosol_0] + ATP [cytosol_0] + Hg2 [cytosol_0] → ADP [cytosol_0] + Phosphate [cytosol_0] + H [cytosol_0] + Hg2 [extracellular_0]
   Genes: (fig|1000569.4.peg.1351) or (fig|1000569.4.peg.424) or (fig|1000569.4.peg.281) or (fig|1000569.4.peg.433)

262. TRANS RXNBWI 115572cemaizeexpHYPOXANTHINE
   H [extracellular_0] + HYXN [extracellular_0] ⇌ H [cytosol_0] + HYXN [cytosol_0]
   Genes: (fig|1000569.4.peg.1434) or (fig|1000569.4.peg.327)

263. Biotin ABC transporter
   H2O [cytosol_0] + ATP [cytosol_0] + BIOT [extracellular_0] → ADP [cytosol_0] + Phosphate [cytosol_0] + H [cytosol_0] + BIOT [cytosol_0]
   Genes: (fig|1000569.4.peg.1294) or (fig|1000569.4.peg.41)

264. TRANS RXNAVI 26568ce
   O2 [extracellular_0] ⇌ O2 [cytosol_0]
   Genes: unknown gene

265. Vitamin ABC transport
   H2O [cytosol_0] + ATP [cytosol_0] + Vitamin B12 [extracellular_0] → ADP [cytosol_0] + Phosphate [cytosol_0] + H [cytosol_0] + Vitamin B12 [cytosol_0]
   Genes: unknown genes and (fig|1000569.4.peg.380)

266. TRANS RXNBWI 115637cemaizeexpVAL
   H [extracellular_0] + L Valine [extracellular_0] ⇌ H [cytosol_0] + L Valine [cytosol_0]
   Genes: fig|1000569.4.peg.748

267. Uracil permease
   H [extracellular_0] + Uracil [extracellular_0] ⇌ H [cytosol_0] + Uracil [cytosol_0]
   Genes: (fig|1000569.4.peg.1450) or RefSeq.1000569.4.NZ_AFUG01000049.CDS.4261.5529.rev

268. ATP phosphohydrolase polar amino acid importing
   H2O [cytosol_0] + ATP [cytosol_0] + L Glutamine [extracellular_0] → ADP [cytosol_0] + Phosphate [cytosol_0] + L Glutamine [cytosol_0] + H [cytosol_0]
   Genes: ((fig|1000569.4.peg.1381) or (fig|1000569.4.peg.714) or (fig|1000569.4.peg.1380)) and unknown gene and (fig|1000569.4.peg.898)

269. CO2 transporter via diffusion
   CO2 [extracellular_0] ⇌ CO2 [cytosol_0]
   Genes: unknown gene

270. D glucose transport in via proton symport
   D Glucose [extracellular_0] + H [extracellular_0] → D Glucose [cytosol_0] + H [cytosol_0]
   Genes: unknown gene

271. ATP phosphohydrolase polar amino acid importing
   H2O [cytosol_0] + ATP [cytosol_0] + L Histidine [extracellular_0] → ADP [cytosol_0] + Phosphate [cytosol_0] + H [cytosol_0] + L Histidine [cytosol_0]
   Genes: unknown gene

272. TRANS RXNBWI 115572cemaizeexpGUANOSINE
   H [extracellular_0] + Guanosine [extracellular_0] → H [cytosol_0] + Guanosine [cytosol_0]
   Genes: unknown gene

273. sulfate transport in via proton symport
   Sulfate [extracellular_0] + H [extracellular_0] → Sulfate [cytosol_0] + H [cytosol_0]
   Genes: unknown gene

274. TRANS RXNBWI 115637cemaizeexpTRP
   L Tryptophan [extracellular_0] + H [extracellular_0] → L Tryptophan [cytosol_0] + H [cytosol_0]
   Genes: unknown gene

275. Trimetaphosphate transport in via proton symport
   H [extracellular_0] + Thiamine phosphate [extracellular_0] → H [cytosol_0] + Thiamine phosphate [cytosol_0]
   Genes: unknown gene

276. folate transport via proton simport
   H [extracellular_0] + Folate [extracellular_0] → H [cytosol_0] + Folate [cytosol_0]
   Genes: unknown gene

277. Transport of thymidine extracellular
   H [extracellular_0] + Thymidine [extracellular_0] → H [cytosol_0] + Thymidine [cytosol_0]
   Genes: unknown gene

278. Nicotinate transport Plasma membrane
   Niacin [extracellular_0] → Niacin [cytosol_0]
   Genes: unknown gene

279. Heme transport via ABC system
   H2O [cytosol_0] + ATP [cytosol_0] + Heme [extracellular_0] → ADP [cytosol_0] + Phosphate [cytosol_0] + Heme [cytosol_0] + H [cytosol_0]
   Genes: unknown gene

280. TRANS RXNBWI 115637cemaizeexpPHE
   L Phenylalanine [extracellular_0] + H [extracellular_0] → L Phenylalanine [cytosol_0] + H [cytosol_0]
   Genes: unknown gene

281. chloride Cl 1 transport via diffusion extracellular to periplasm
   Cl [extracellular_0] → Cl [cytosol_0]
   Genes: unknown gene

282. Pyridoxal transport
   Pyridoxal [extracellular_0] → Pyridoxal [cytosol_0]
   Genes: unknown gene

283. TRANS RXNBWI 115637cemaizeexpTYR
   H [extracellular_0] + L Tyrosine [extracellular_0] → H [cytosol_0] + L Tyrosine [cytosol_0]
   Genes: unknown gene

284. calcium transport inout via proton antiporter
   Ca2 [extracellular_0] + H [cytosol_0] → Ca2 [cytosol_0] + H [extracellular_0]
   Genes: unknown gene

285. manganese transport in via proton symport
   Mn2 [extracellular_0] + H [extracellular_0] → Mn2 [cytosol_0] + H [cytosol_0]
   Genes: unknown gene

286. EX PPi
   PPi [extracellular_0] ⇌ PPi [compartment u]

287. EX H
   H [extracellular_0] ⇌ H+ [compartment u]

288. EX H2O
   H2O [extracellular_0] ⇌ H2O [compartment u]

289. EX L Glutamate
   L Glutamate [extracellular_0] ⇌ L-Glutamate [compartment u]

290. EX Na
   Na [extracellular_0] ⇌ Na+ [compartment u]

291. EX GLCN
   GLCN [extracellular_0] ⇌ GLCN [compartment u]

292. EX Phosphate
   Phosphate [extracellular_0] ⇌ Phosphate [compartment u]

293. EX L Serine
   L Serine [extracellular_0] ⇌ L-Serine [compartment u]

294. EX L Lactate
   L Lactate [extracellular_0] ⇌ L-Lactate [compartment u]

295. EX O2
   O2 [extracellular_0] ⇌ O2 [compartment u]

296. EX CO2
   CO2 [extracellular_0] ⇌ CO2 [compartment u]

297. EX L Histidine
   L Histidine [extracellular_0] ⇌ L-Histidine [compartment u]

298. EX Guanosine
   Guanosine [extracellular_0] ⇌ Guanosine [compartment u]

299. EX L Tryptophan
   L Tryptophan [extracellular_0] ⇌ L-Tryptophan [compartment u]

300. EX Thymidine
   Thymidine [extracellular_0] ⇌ Thymidine [compartment u]

301. EX Niacin
   Niacin [extracellular_0] ⇌ Niacin [compartment u]

302. EX L Phenylalanine
   L Phenylalanine [extracellular_0] ⇌ L-Phenylalanine [compartment u]

303. EX Pyridoxal
   Pyridoxal [extracellular_0] ⇌ Pyridoxal [compartment u]

304. EX L Tyrosine
   L Tyrosine [extracellular_0] ⇌ L-Tyrosine [compartment u]

305. Copper transport via ABC system
   H2O [cytosol_0] + ATP [cytosol_0] + Cu2 [extracellular_0] → ADP [cytosol_0] + Phosphate [cytosol_0] + Cu2 [cytosol_0] + H [cytosol_0]
   Genes: (fig|1367212.3.peg.3822) or (fig|1367212.3.peg.5163) or (fig|1367212.3.peg.2859) or (fig|1367212.3.peg.1164) or (fig|1367212.3.peg.4628)

306. Copper transporting ATPase
   H2O [cytosol_0] + ATP [cytosol_0] + Cu2 [cytosol_0] → ADP [cytosol_0] + Phosphate [cytosol_0] + Cu2 [extracellular_0] + H [cytosol_0]
   Genes: (fig|1367212.3.peg.3822) or (fig|1367212.3.peg.5163) or (fig|1367212.3.peg.2859) or (fig|1367212.3.peg.1164) or (fig|1367212.3.peg.4628)

307. EX Cu2
   Cu2 [extracellular_0] ⇌ Cu2+ [compartment u]

308. EX Cu2
   Cu2 [extracellular_0] ⇌ Cu2+ [compartment u]

309. Mg2 importing ATPase
   H2O [cytosol_0] + ATP [cytosol_0] + Mg [extracellular_0] → ADP [cytosol_0] + Phosphate [cytosol_0] + H [cytosol_0] + Mg [cytosol_0]
   Genes: unknown gene

310. TRANS RXN 141ce
   Mg [cytosol_0] ⇌ Mg [extracellular_0]
   Genes: (fig|1367212.3.peg.3430) or (fig|1367212.3.peg.900)

311. EX Mg
   Mg [extracellular_0] ⇌ Mg [compartment u]

312. EX Mg
   Mg [extracellular_0] ⇌ Mg [compartment u]

313. monosaccharide transporting ATPase
   H2O [cytosol_0] + ATP [cytosol_0] + D Ribose [extracellular_0] → ADP [cytosol_0] + Phosphate [cytosol_0] + H [cytosol_0] + D Ribose [cytosol_0]
   Genes: unknown gene and ((fig|1367212.3.peg.5181) or (fig|1367212.3.peg.4155)) and ((fig|1367212.3.peg.4403) or (fig|1367212.3.peg.4156) or (fig|1367212.3.peg.5180)) and unknown gene

314. D ribose transport out via ABC system
   H2O [cytosol_0] + ATP [cytosol_0] + D Ribose [cytosol_0] → ADP [cytosol_0] + Phosphate [cytosol_0] + H [cytosol_0] + D Ribose [extracellular_0]
   Genes: unknown gene and ((fig|1367212.3.peg.5181) or (fig|1367212.3.peg.4155)) and ((fig|1367212.3.peg.4403) or (fig|1367212.3.peg.4156) or (fig|1367212.3.peg.5180)) and unknown gene

315. EX D Ribose
   D Ribose [extracellular_0] ⇌ D-Ribose [compartment u]

316. TRANS RXNBWI 115525cemaizeexpK
   H [extracellular_0] + K [cytosol_0] ⇌ H [cytosol_0] + K [extracellular_0]
   Genes: (fig|1367212.3.peg.2722) or (fig|1367212.3.peg.2723)

317. TRANS RXN 187ce
   K [extracellular_0] ⇌ K [cytosol_0]
   Genes: fig|1367212.3.peg.3608

318. EX K
   K [extracellular_0] ⇌ K+ [compartment u]

319. Copper transport via ABC system
   H2O [cytosol_0] + ATP [cytosol_0] + Cu2 [extracellular_0] → ADP [cytosol_0] + Phosphate [cytosol_0] + Cu2 [cytosol_0] + H [cytosol_0]
   Genes: (fig|1000569.4.peg.1351) or (fig|1000569.4.peg.424) or (fig|1000569.4.peg.281) or (fig|1000569.4.peg.433)

320. Copper transporting ATPase
   H2O [cytosol_0] + ATP [cytosol_0] + Cu2 [cytosol_0] → ADP [cytosol_0] + Phosphate [cytosol_0] + Cu2 [extracellular_0] + H [cytosol_0]
   Genes: (fig|1000569.4.peg.1351) or (fig|1000569.4.peg.424) or (fig|1000569.4.peg.281) or (fig|1000569.4.peg.433)

321. Mg2 importing ATPase
   H2O [cytosol_0] + ATP [cytosol_0] + Mg [extracellular_0] → ADP [cytosol_0] + Phosphate [cytosol_0] + H [cytosol_0] + Mg [cytosol_0]
   Genes: unknown gene

322. TRANS RXN 141ce
   Mg [cytosol_0] ⇌ Mg [extracellular_0]
   Genes: fig|1000569.4.peg.579

323. TRANS RXNBWI 115525cemaizeexpK
   H [extracellular_0] + K [cytosol_0] ⇌ H [cytosol_0] + K [extracellular_0]
   Genes: ((fig|1000569.4.peg.565) or (fig|1000569.4.peg.566)) or (fig|1000569.4.peg.567)

324. TRANS RXN 187ce
   K [extracellular_0] ⇌ K [cytosol_0]
   Genes: fig|1000569.4.peg.1482

325. EX K
   K [extracellular_0] ⇌ K+ [compartment u]

Subsystem: Transport